AGORA2 Escherichia coli DEC3E: Transport, periplasmatic (part 4 of 6)
Organism: Escherichia coli DEC3E
1140 reactions.

- ATP [cytosol] + glycine betaine [periplasm] + H2O [cytosol] → ADP [cytosol] + glycine betaine [cytosol] + H+ [cytosol] + phosphate [cytosol]. Glycine betaine transport via ABC system, periplasmatic, no gene assigned.
- glycine betaine [periplasm] + H+ [periplasm] ⇌ glycine betaine [cytosol] + H+ [cytosol]. Glycine betaine transport via proton symport, reversible, periplasmatic, no gene assigned.
- Glycerol 3-phosphate [extracellular space] ⇌ Glycerol 3-phosphate [periplasm]. Glycerol 3-phosphate diffusion extracellular to periplasm, no gene assigned.
- ATP [cytosol] + Glycerol 3-phosphate [periplasm] + H2O [cytosol] → ADP [cytosol] + Glycerol 3-phosphate [cytosol] + H+ [cytosol] + phosphate [cytosol]. sn-Glycerol 3-phosphate transport via ABC system, periplasmatic (EC 3.6.3.20), no gene assigned.
- Glycerol 3-phosphate [periplasm] + H+ [periplasm] → Glycerol 3-phosphate [cytosol] + H+ [cytosol]. glycerol-3-phosphate transport in via proton symport irreversible, periplasmatic, no gene assigned.
- Gly-Cys [extracellular space] ⇌ Gly-Cys [periplasm]. Gly-Cys diffusion extracellular to periplasm, no gene assigned.
- ATP [cytosol] + Gly-Cys [periplasm] + H2O [cytosol] → ADP [cytosol] + Gly-Cys [cytosol] + H+ [cytosol] + phosphate [cytosol]. Gly-Cys ABC transporter, periplasmatic, no gene assigned.
- Glycerol [extracellular space] ⇌ Glycerol [periplasm]. Glycerol diffusion extracellular to periplasm, no gene assigned.
- Glycerol [cytosol] ⇌ Glycerol [periplasm]. Glycerol Transport via Channel, periplasmatic, no gene assigned.
- Glycyl-L-glutamine [extracellular space] ⇌ Glycyl-L-glutamine [periplasm]. Glycyl-L-glutamine diffusion extracellular to periplasm, no gene assigned.
- ATP [cytosol] + Glycyl-L-glutamine [periplasm] + H2O [cytosol] → ADP [cytosol] + Glycyl-L-glutamine [cytosol] + H+ [cytosol] + phosphate [cytosol]. Glycyl-L-glutamine transport via ABC system, periplasmatic, no gene assigned.
- Glycyl-L-glutamate [extracellular space] ⇌ Glycyl-L-glutamate [periplasm]. Glycyl-L-glutamate diffusion extracellular to periplasm, no gene assigned.
- ATP [cytosol] + Glycyl-L-glutamate [periplasm] + H2O [cytosol] → ADP [cytosol] + Glycyl-L-glutamate [cytosol] + H+ [cytosol] + phosphate [cytosol]. Glycyl-L-glutamate transport via ABC system, periplasmatic, no gene assigned.
- Glycylleucine [extracellular space] ⇌ Glycylleucine [periplasm]. Glycylleucine diffusion extracellular to periplasm, no gene assigned.
- Glycylleucine [periplasm] + H+ [periplasm] → Glycylleucine [cytosol] + H+ [cytosol]. Transport of Glycylleucine by the Apical Pept1 Amino Acid Transporters, periplasmatic, no gene assigned.
- Glycyl-L-methionine [extracellular space] ⇌ Glycyl-L-methionine [periplasm]. Glycyl-L-methionine diffusion extracellular to periplasm, no gene assigned.
- ATP [cytosol] + Glycyl-L-methionine [periplasm] + H2O [cytosol] → ADP [cytosol] + Glycyl-L-methionine [cytosol] + H+ [cytosol] + phosphate [cytosol]. Glycyl-L-methionine transport via ABC system, periplasmatic, no gene assigned.
- Glycylphenylalanine [extracellular space] ⇌ Glycylphenylalanine [periplasm]. Glycylphenylalanine diffusion extracellular to periplasm, no gene assigned.
- ATP [cytosol] + Glycylphenylalanine [periplasm] + H2O [cytosol] → ADP [cytosol] + Glycylphenylalanine [cytosol] + H+ [cytosol] + phosphate [cytosol]. Glycyl-L-phenylalanine transport via ABC system, periplasmatic, no gene assigned.
- Glycylproline [extracellular space] ⇌ Glycylproline [periplasm]. Glycylproline diffusion extracellular to periplasm, no gene assigned.
- ATP [cytosol] + Glycylproline [periplasm] + H2O [cytosol] → ADP [cytosol] + Glycylproline [cytosol] + H+ [cytosol] + phosphate [cytosol]. Glycyl-L-proline transport via ABC system, periplasmatic, no gene assigned.
- Glycyl-L-tyrosine [extracellular space] ⇌ Glycyl-L-tyrosine [periplasm]. Glycyl-L-tyrosine diffusion extracellular to periplasm, no gene assigned.
- ATP [cytosol] + Glycyl-L-tyrosine [periplasm] + H2O [cytosol] → ADP [cytosol] + Glycyl-L-tyrosine [cytosol] + H+ [cytosol] + phosphate [cytosol]. Glycyl-L-tyrosine transport via ABC system, periplasmatic, no gene assigned.
- Glycine [extracellular space] ⇌ Glycine [periplasm]. Glycine diffusion extracellular to periplasm, no gene assigned.
- Glycine [periplasm] + H+ [periplasm] ⇌ Glycine [cytosol] + H+ [cytosol]. Glycine Reversible Transport via Proton Symport, periplasmatic, no gene assigned.
- Gemfibrozil 1-O-Beta-Glucuronide [extracellular space] ⇌ Gemfibrozil 1-O-Beta-Glucuronide [periplasm]. Gemfibrozil 1-O-Beta-Glucuronide diffusion extracellular to periplasm, no gene assigned.
- Gemfibrozil 1-O-Beta-Glucuronide [periplasm] + H+ [periplasm] → Gemfibrozil 1-O-Beta-Glucuronide [cytosol] + H+ [cytosol]. Glucuronate transport in via proton symport Gemfibrozil 1-O-Beta-Glucuronide, periplasmatic, no gene assigned.
- M3 Glucuronide [extracellular space] ⇌ M3 Glucuronide [periplasm]. M3 Glucuronide diffusion extracellular to periplasm, no gene assigned.
- M3 Glucuronide [periplasm] + H+ [periplasm] → M3 Glucuronide [cytosol] + H+ [cytosol]. Glucuronate transport in via proton symport M3 Glucuronide, periplasmatic, no gene assigned.
- Gemfibrozil M3 (Benzoic Acid Metabolite) [cytosol] → Gemfibrozil M3 (Benzoic Acid Metabolite) [periplasm]. beta-glucuronidase reaction product export Gemfibrozil M3 (Benzoic Acid Metabolite), periplasmatic, no gene assigned.
- Gemfibrozil M3 (Benzoic Acid Metabolite) [extracellular space] ⇌ Gemfibrozil M3 (Benzoic Acid Metabolite) [periplasm]. Gemfibrozil M3 (Benzoic Acid Metabolite) diffusion extracellular to periplasm, no gene assigned.
- M2 Glucuronide [extracellular space] ⇌ M2 Glucuronide [periplasm]. M2 Glucuronide diffusion extracellular to periplasm, no gene assigned.
- M2 Glucuronide [periplasm] + H+ [periplasm] → M2 Glucuronide [cytosol] + H+ [cytosol]. Glucuronate transport in via proton symport M2 Glucuronide, periplasmatic, no gene assigned.
- Gemfibrozil M2 (Benzyl Alcohol Metabolite) [cytosol] → Gemfibrozil M2 (Benzyl Alcohol Metabolite) [periplasm]. beta-glucuronidase reaction product export Gemfibrozil M2 (Benzyl Alcohol Metabolite), periplasmatic, no gene assigned.
- Gemfibrozil M2 (Benzyl Alcohol Metabolite) [extracellular space] ⇌ Gemfibrozil M2 (Benzyl Alcohol Metabolite) [periplasm]. Gemfibrozil M2 (Benzyl Alcohol Metabolite) diffusion extracellular to periplasm, no gene assigned.
- M1 Glucuronide [extracellular space] ⇌ M1 Glucuronide [periplasm]. M1 Glucuronide diffusion extracellular to periplasm, no gene assigned.
- M1 Glucuronide [periplasm] + H+ [periplasm] → M1 Glucuronide [cytosol] + H+ [cytosol]. Glucuronate transport in via proton symport M1 Glucuronide, periplasmatic, no gene assigned.
- Gemfibrozil M1 (4-Ring Hydroxylated Metabolite) [cytosol] → Gemfibrozil M1 (4-Ring Hydroxylated Metabolite) [periplasm]. beta-glucuronidase reaction product export Gemfibrozil M1 (4-Ring Hydroxylated Metabolite), periplasmatic, no gene assigned.
- Gemfibrozil M1 (4-Ring Hydroxylated Metabolite) [extracellular space] ⇌ Gemfibrozil M1 (4-Ring Hydroxylated Metabolite) [periplasm]. Gemfibrozil M1 (4-Ring Hydroxylated Metabolite) diffusion extracellular to periplasm, no gene assigned.
- Gemfibrozil [cytosol] → Gemfibrozil [periplasm]. beta-glucuronidase reaction product export Gemfibrozil, periplasmatic, no gene assigned.
- Gemfibrozil [extracellular space] ⇌ Gemfibrozil [periplasm]. Gemfibrozil diffusion extracellular to periplasm, no gene assigned.
- Guanosine [extracellular space] ⇌ Guanosine [periplasm]. Guanosine diffusion extracellular to periplasm, no gene assigned.
- Guanosine [periplasm] + H+ [periplasm] ⇌ Guanosine [cytosol] + H+ [cytosol]. Guanosine Transport in via Proton Symport Reversible, periplasmatic, no gene assigned.
- glucuronide-thiomethyl-acetaminophen conjugate [extracellular space] ⇌ glucuronide-thiomethyl-acetaminophen conjugate [periplasm]. glucuronide-thiomethyl-acetaminophen conjugate diffusion extracellular to periplasm, no gene assigned.
- glucuronide-thiomethyl-acetaminophen conjugate [periplasm] + H+ [periplasm] → glucuronide-thiomethyl-acetaminophen conjugate [cytosol] + H+ [cytosol]. Glucuronate transport in via proton symport glucuronide-thiomethyl-acetaminophen conjugate, periplasmatic, no gene assigned.
- H2O [extracellular space] ⇌ H2O [periplasm]. Water diffusion extracellular to periplasm, no gene assigned.
- H2O [periplasm] ⇌ H2O [cytosol]. H2O Transport via Diffusion, periplasmatic, no gene assigned.
- Hydrogen [cytosol] ⇌ Hydrogen [periplasm]. hydrogen transport, periplasmatic, no gene assigned.
- Hydrogen [extracellular space] ⇌ Hydrogen [periplasm]. Hydrogen diffusion extracellular to periplasm, no gene assigned.
- Hexadecanoate (n-C16:0) [extracellular space] ⇌ Hexadecanoate (n-C16:0) [periplasm]. Hexadecanoate (n-C16:0) diffusion extracellular to periplasm, no gene assigned.
- H+ [periplasm] + Hexadecanoate (n-C16:0) [periplasm] → H+ [cytosol] + Hexadecanoate (n-C16:0) [cytosol]. Hexadecanoate transport via proton symport, periplasmatic, no gene assigned.
- hexanesulfonate [extracellular space] ⇌ hexanesulfonate [periplasm]. hexanesulfonate diffusion extracellular to periplasm, no gene assigned.
- ATP [cytosol] + H2O [cytosol] + hexanesulfonate [periplasm] → ADP [cytosol] + H+ [cytosol] + hexanesulfonate [cytosol] + phosphate [cytosol]. hexanesulfonate transport via ABC system, periplasmatic, no gene assigned.
- ATP [cytosol] + H2O [cytosol] + Hg2+ [cytosol] → ADP [cytosol] + H+ [cytosol] + Hg2+ [periplasm] + phosphate [cytosol]. Mercury (Hg+2) ABC transporter, periplasmatic, no gene assigned.
- Hg2+ [extracellular space] ⇌ Hg2+ [periplasm]. Hg2+ diffusion extracellular to periplasm, no gene assigned.
- L-histidine [extracellular space] ⇌ L-histidine [periplasm]. L-histidine diffusion extracellular to periplasm, no gene assigned.
- L-histidine [cytosol] ⇌ L-histidine [periplasm]. Transport of L-Histidine by Y+ Transporter, periplasmatic, no gene assigned.
- ATP [cytosol] + H2O [cytosol] + L-histidine [periplasm] → ADP [cytosol] + H+ [cytosol] + L-histidine [cytosol] + phosphate [cytosol]. L-histidine transport via ABC system, periplasmatic (EC 3.6.3.21), no gene assigned.
- H+ [periplasm] + L-histidine [periplasm] → H+ [cytosol] + L-histidine [cytosol]. L histidine transport in via proton symport, periplasmatic, no gene assigned.
- Hesperetin 3,7-Diglucuronide [extracellular space] ⇌ Hesperetin 3,7-Diglucuronide [periplasm]. Hesperetin 3,7-Diglucuronide diffusion extracellular to periplasm, no gene assigned.
- H+ [periplasm] + Hesperetin 3,7-Diglucuronide [periplasm] → H+ [cytosol] + Hesperetin 3,7-Diglucuronide [cytosol]. Glucuronate transport in via proton symport Hesperetin 3 7-Diglucuronide, periplasmatic, no gene assigned.
- Hesperetin 3-O-Glucuronide 7-Sulfate [extracellular space] ⇌ Hesperetin 3-O-Glucuronide 7-Sulfate [periplasm]. Hesperetin 3-O-Glucuronide 7-Sulfate diffusion extracellular to periplasm, no gene assigned.
- H+ [periplasm] + Hesperetin 3-O-Glucuronide 7-Sulfate [periplasm] → H+ [cytosol] + Hesperetin 3-O-Glucuronide 7-Sulfate [cytosol]. Glucuronate transport in via proton symport Hesperetin 3-O-Glucuronide 7-Sulfate, periplasmatic, no gene assigned.
- Hesperetin 3-O-Glucuronide (Aglycone Of Hesperidin) [extracellular space] ⇌ Hesperetin 3-O-Glucuronide (Aglycone Of Hesperidin) [periplasm]. Hesperetin 3-O-Glucuronide (Aglycone Of Hesperidin) diffusion extracellular to periplasm, no gene assigned.
- H+ [periplasm] + Hesperetin 3-O-Glucuronide (Aglycone Of Hesperidin) [periplasm] → H+ [cytosol] + Hesperetin 3-O-Glucuronide (Aglycone Of Hesperidin) [cytosol]. Glucuronate transport in via proton symport Hesperetin 3-O-Glucuronide (Aglycone Of Hesperidin), periplasmatic, no gene assigned.
- Hesperetin 3-O-Glucuronide (Aglycone Of Hesperidin) [cytosol] → Hesperetin 3-O-Glucuronide (Aglycone Of Hesperidin) [periplasm]. beta-glucuronidase reaction product export Hesperetin 3-O-Glucuronide (Aglycone Of Hesperidin), periplasmatic, no gene assigned.
- Hesperetin 3-O-Sulfate [cytosol] → Hesperetin 3-O-Sulfate [periplasm]. beta-glucuronidase reaction product export Hesperetin 3-O-Sulfate, periplasmatic, no gene assigned.
- Hesperetin 3-O-Sulfate [extracellular space] ⇌ Hesperetin 3-O-Sulfate [periplasm]. Hesperetin 3-O-Sulfate diffusion extracellular to periplasm, no gene assigned.
- Hesperetin 7-O-Glucuronide 3-Sulfate [extracellular space] ⇌ Hesperetin 7-O-Glucuronide 3-Sulfate [periplasm]. Hesperetin 7-O-Glucuronide 3-Sulfate diffusion extracellular to periplasm, no gene assigned.
- H+ [periplasm] + Hesperetin 7-O-Glucuronide 3-Sulfate [periplasm] → H+ [cytosol] + Hesperetin 7-O-Glucuronide 3-Sulfate [cytosol]. Glucuronate transport in via proton symport Hesperetin 7-O-Glucuronide 3-Sulfate, periplasmatic, no gene assigned.
- Hesperetin 7-O-Glucuronide (Aglycone Of Hesperidin) [extracellular space] ⇌ Hesperetin 7-O-Glucuronide (Aglycone Of Hesperidin) [periplasm]. Hesperetin 7-O-Glucuronide (Aglycone Of Hesperidin) diffusion extracellular to periplasm, no gene assigned.
- H+ [periplasm] + Hesperetin 7-O-Glucuronide (Aglycone Of Hesperidin) [periplasm] → H+ [cytosol] + Hesperetin 7-O-Glucuronide (Aglycone Of Hesperidin) [cytosol]. Glucuronate transport in via proton symport Hesperetin 7-O-Glucuronide (Aglycone Of Hesperidin), periplasmatic, no gene assigned.
- Hesperetin 7-O-Glucuronide (Aglycone Of Hesperidin) [cytosol] → Hesperetin 7-O-Glucuronide (Aglycone Of Hesperidin) [periplasm]. beta-glucuronidase reaction product export Hesperetin 7-O-Glucuronide (Aglycone Of Hesperidin), periplasmatic, no gene assigned.
- Hesperetin 7-O-Sulfate [cytosol] → Hesperetin 7-O-Sulfate [periplasm]. beta-glucuronidase reaction product export Hesperetin 7-O-Sulfate, periplasmatic, no gene assigned.
- Hesperetin 7-O-Sulfate [extracellular space] ⇌ Hesperetin 7-O-Sulfate [periplasm]. Hesperetin 7-O-Sulfate diffusion extracellular to periplasm, no gene assigned.
- Hesperetin [cytosol] → Hesperetin [periplasm]. beta-glucuronidase reaction product export Hesperetin, periplasmatic, no gene assigned.
- Hesperetin [extracellular space] ⇌ Hesperetin [periplasm]. Hesperetin diffusion extracellular to periplasm, no gene assigned.
- Hypoxanthine [extracellular space] ⇌ Hypoxanthine [periplasm]. Hypoxanthine diffusion extracellular to periplasm, no gene assigned.
- Hypoxanthine [periplasm] → Hypoxanthine [cytosol]. Hypoxanthine transport irreversible, periplasmatic, no gene assigned.
- H+ [extracellular space] ⇌ H+ [periplasm]. proton diffusion extracellular to periplasm, no gene assigned.
- ibuprofen acyl glucuronide [extracellular space] ⇌ ibuprofen acyl glucuronide [periplasm]. ibuprofen acyl glucuronide diffusion extracellular to periplasm, no gene assigned.
- H+ [periplasm] + ibuprofen acyl glucuronide [periplasm] → H+ [cytosol] + ibuprofen acyl glucuronide [cytosol]. Glucuronate transport in via proton symport ibuprofen acyl glucuronide, periplasmatic, no gene assigned.
- ibuprofen-S [cytosol] → ibuprofen-S [periplasm]. beta-glucuronidase reaction product export ibuprofen-S, periplasmatic, no gene assigned.
- ibuprofen-S [extracellular space] ⇌ ibuprofen-S [periplasm]. ibuprofen-S diffusion extracellular to periplasm, no gene assigned.
- L-Idonate [extracellular space] ⇌ L-Idonate [periplasm]. L-Idonate diffusion extracellular to periplasm, no gene assigned.
- H+ [periplasm] + L-Idonate [periplasm] ⇌ H+ [cytosol] + L-Idonate [cytosol]. L-idonate transport via proton symport, reversible, periplasmatic (EC 3.6.3), no gene assigned.
- L-isoleucine [extracellular space] ⇌ L-isoleucine [periplasm]. L-isoleucine diffusion extracellular to periplasm, no gene assigned.
- ATP [cytosol] + H2O [cytosol] + L-isoleucine [periplasm] → ADP [cytosol] + H+ [cytosol] + L-isoleucine [cytosol] + phosphate [cytosol]. L-isoleucine transport via ABC system, periplasmatic, no gene assigned.
- H+ [periplasm] + L-isoleucine [periplasm] ⇌ H+ [cytosol] + L-isoleucine [cytosol]. L-isoleucine reversible transport via proton symport, periplasmatic, no gene assigned.
- Indomethacin Glucuronide [extracellular space] ⇌ Indomethacin Glucuronide [periplasm]. Indomethacin Glucuronide diffusion extracellular to periplasm, no gene assigned.
- H+ [periplasm] + Indomethacin Glucuronide [periplasm] → H+ [cytosol] + Indomethacin Glucuronide [cytosol]. Glucuronate transport in via proton symport Indomethacin Glucuronide, periplasmatic, no gene assigned.
- Indomethacin [cytosol] → Indomethacin [periplasm]. beta-glucuronidase reaction product export Indomethacin, periplasmatic, no gene assigned.
- Indomethacin [extracellular space] ⇌ Indomethacin [periplasm]. Indomethacin diffusion extracellular to periplasm, no gene assigned.
- indole-3-acetate [extracellular space] ⇌ indole-3-acetate [periplasm]. indole-3-acetate diffusion extracellular to periplasm, no gene assigned.
- H+ [periplasm] + indole-3-acetate [periplasm] ⇌ H+ [cytosol] + indole-3-acetate [cytosol]. Indole-3-acetate transport in via proton symport reversible, periplasmatic, no gene assigned.
- Indole [extracellular space] ⇌ Indole [periplasm]. Indole diffusion extracellular to periplasm, no gene assigned.
- H+ [periplasm] + Indole [periplasm] ⇌ H+ [cytosol] + Indole [cytosol]. Indole transport via proton symport, reversible, periplasmatic, no gene assigned.
- Inosine [extracellular space] ⇌ Inosine [periplasm]. Inosine diffusion extracellular to periplasm, no gene assigned.
- H+ [periplasm] + Inosine [periplasm] ⇌ H+ [cytosol] + Inosine [cytosol]. Inosine Transport in via Proton Symport, Reversible, periplasmatic, no gene assigned.
- Indanyl Glucuronide M1 [extracellular space] ⇌ Indanyl Glucuronide M1 [periplasm]. Indanyl Glucuronide M1 diffusion extracellular to periplasm, no gene assigned.
- H+ [periplasm] + Indanyl Glucuronide M1 [periplasm] → H+ [cytosol] + Indanyl Glucuronide M1 [cytosol]. Glucuronate transport in via proton symport Indanyl Glucuronide M1, periplasmatic, no gene assigned.
- Indinavir [cytosol] → Indinavir [periplasm]. beta-glucuronidase reaction product export Indinavir, periplasmatic, no gene assigned.
- Indinavir [extracellular space] ⇌ Indinavir [periplasm]. Indinavir diffusion extracellular to periplasm, no gene assigned.
- Isethionic acid [extracellular space] ⇌ Isethionic acid [periplasm]. Isethionic acid diffusion extracellular to periplasm, no gene assigned.
- ATP [cytosol] + H2O [cytosol] + Isethionic acid [periplasm] → ADP [cytosol] + H+ [cytosol] + Isethionic acid [cytosol] + phosphate [cytosol]. isethionate transport via ABC system, periplasmatic, no gene assigned.
- Isoniazid [extracellular space] ⇌ Isoniazid [periplasm]. Isoniazid diffusion extracellular to periplasm, no gene assigned.
- Isoniazid [periplasm] ⇌ Isoniazid [cytosol]. Isoniazid permease, periplasmatic, no gene assigned.
- Isosorbide 5-Mononitrate 2-Beta-D-Glucuronide [extracellular space] ⇌ Isosorbide 5-Mononitrate 2-Beta-D-Glucuronide [periplasm]. Isosorbide 5-Mononitrate 2-Beta-D-Glucuronide diffusion extracellular to periplasm, no gene assigned.
- H+ [periplasm] + Isosorbide 5-Mononitrate 2-Beta-D-Glucuronide [periplasm] → H+ [cytosol] + Isosorbide 5-Mononitrate 2-Beta-D-Glucuronide [cytosol]. Glucuronate transport in via proton symport Isosorbide 5-Mononitrate 2-Beta-D-Glucuronide, periplasmatic, no gene assigned.
- Isosorbide 5-Mononitrate [cytosol] → Isosorbide 5-Mononitrate [periplasm]. beta-glucuronidase reaction product export Isosorbide 5-Mononitrate, periplasmatic, no gene assigned.
- Isosorbide 5-Mononitrate [extracellular space] ⇌ Isosorbide 5-Mononitrate [periplasm]. Isosorbide 5-Mononitrate  diffusion extracellular to periplasm, no gene assigned.
- Ketoprofen Glucuronide [extracellular space] ⇌ Ketoprofen Glucuronide [periplasm]. Ketoprofen Glucuronide diffusion extracellular to periplasm, no gene assigned.
- H+ [periplasm] + Ketoprofen Glucuronide [periplasm] → H+ [cytosol] + Ketoprofen Glucuronide [cytosol]. Glucuronate transport in via proton symport Ketoprofen Glucuronide, periplasmatic, no gene assigned.
- Ketoprofen (2-(3-Benzoylphenyl)Propionic Acid) [cytosol] → Ketoprofen (2-(3-Benzoylphenyl)Propionic Acid) [periplasm]. beta-glucuronidase reaction product export Ketoprofen (2-(3-Benzoylphenyl)Propionic Acid), periplasmatic, no gene assigned.
- Ketoprofen (2-(3-Benzoylphenyl)Propionic Acid) [extracellular space] ⇌ Ketoprofen (2-(3-Benzoylphenyl)Propionic Acid) [periplasm]. Ketoprofen (2-(3-Benzoylphenyl)Propionic Acid) diffusion extracellular to periplasm, no gene assigned.
- potassium [extracellular space] ⇌ potassium [periplasm]. potassium diffusion extracellular to periplasm, no gene assigned.
- potassium [periplasm] ⇌ potassium [cytosol]. potassium transport via uniport reversible (facilitated diffusion), periplasmatic, no gene assigned.
- H+ [periplasm] + potassium [cytosol] → H+ [cytosol] + potassium [periplasm]. potassium proton antiporter irreversible, periplasmatic, no gene assigned.
- Lactulose [extracellular space] ⇌ Lactulose [periplasm]. Lactulose diffusion extracellular to periplasm, no gene assigned.
- H+ [periplasm] + Lactulose [periplasm] ⇌ H+ [cytosol] + Lactulose [cytosol]. Lactulose transport via proton symport, periplasmatic, no gene assigned.
- D-lactate [extracellular space] ⇌ D-lactate [periplasm]. D-lactate diffusion extracellular to periplasm, no gene assigned.
- H+ [periplasm] + D-lactate [periplasm] ⇌ H+ [cytosol] + D-lactate [cytosol]. D-Lactate Transport via Proton Symport, periplasmatic, no gene assigned.
- L-lactate [extracellular space] ⇌ L-lactate [periplasm]. L-lactate diffusion extracellular to periplasm, no gene assigned.
- H+ [periplasm] + L-lactate [periplasm] ⇌ H+ [cytosol] + L-lactate [cytosol]. L-Lactate Reversible Transport via Proton Symport, periplasmatic, no gene assigned.
- Lactose [extracellular space] ⇌ Lactose [periplasm]. Lactose diffusion extracellular to periplasm, no gene assigned.
- ATP [cytosol] + H2O [cytosol] + Lactose [periplasm] → ADP [cytosol] + H+ [cytosol] + Lactose [cytosol] + phosphate [cytosol]. lactose transport via ABC system (import), periplasmatic, no gene assigned.
- H+ [periplasm] + Lactose [periplasm] ⇌ H+ [cytosol] + Lactose [cytosol]. Lactose transport via proton symport, periplasmatic, no gene assigned.
- L-cysteate(1-) [extracellular space] ⇌ L-cysteate(1-) [periplasm]. L-cysteate(1-) diffusion extracellular to periplasm, no gene assigned.
- L-cysteate(1-) [periplasm] + ATP [cytosol] + H2O [cytosol] → L-cysteate(1-) [cytosol] + ADP [cytosol] + H+ [cytosol] + phosphate [cytosol]. L-cysteate transport via ABC system, periplasmatic, no gene assigned.
- L-leucine [extracellular space] ⇌ L-leucine [periplasm]. L-leucine diffusion extracellular to periplasm, no gene assigned.
- ATP [cytosol] + H2O [cytosol] + L-leucine [periplasm] → ADP [cytosol] + H+ [cytosol] + L-leucine [cytosol] + phosphate [cytosol]. L-leucine transport via ABC system, periplasmatic, no gene assigned.
- H+ [periplasm] + L-leucine [periplasm] ⇌ H+ [cytosol] + L-leucine [cytosol]. L-leucine reversible transport via proton symport, periplasmatic, no gene assigned.
- Losartan-E3174/ losartan-M6 [cytosol] → Losartan-E3174/ losartan-M6 [periplasm]. beta-glucuronidase reaction product export Losartan-E3174/ losartan-M6, periplasmatic, no gene assigned.
- Losartan-E3174/ losartan-M6 [extracellular space] ⇌ Losartan-E3174/ losartan-M6 [periplasm]. Losartan-E3174/ losartan-M6 diffusion extracellular to periplasm, no gene assigned.
- Losartan-N1-glucuronide [extracellular space] ⇌ Losartan-N1-glucuronide [periplasm]. Losartan-N1-glucuronide diffusion extracellular to periplasm, no gene assigned.
- H+ [periplasm] + Losartan-N1-glucuronide [periplasm] → H+ [cytosol] + Losartan-N1-glucuronide [cytosol]. Glucuronate transport in via proton symport Losartan-N1-glucuronide, periplasmatic, no gene assigned.
- Losartan-M4 (glucuronide derivative) [extracellular space] ⇌ Losartan-M4 (glucuronide derivative) [periplasm]. Losartan-M4 (glucuronide derivative) diffusion extracellular to periplasm, no gene assigned.
- H+ [periplasm] + Losartan-M4 (glucuronide derivative) [periplasm] → H+ [cytosol] + Losartan-M4 (glucuronide derivative) [cytosol]. Glucuronate transport in via proton symport Losartan-M4 (glucuronide derivative), periplasmatic, no gene assigned.
- Losartan-N2-glucuronide / Losartan-M7 [extracellular space] ⇌ Losartan-N2-glucuronide / Losartan-M7 [periplasm]. Losartan-N2-glucuronide / Losartan-M7 diffusion extracellular to periplasm, no gene assigned.
- H+ [periplasm] + Losartan-N2-glucuronide / Losartan-M7 [periplasm] → H+ [cytosol] + Losartan-N2-glucuronide / Losartan-M7 [cytosol]. Glucuronate transport in via proton symport Losartan-N2-glucuronide / Losartan-M7, periplasmatic, no gene assigned.
- Losartan [cytosol] → Losartan [periplasm]. beta-glucuronidase reaction product export Losartan, periplasmatic, no gene assigned.
- Losartan [extracellular space] ⇌ Losartan [periplasm]. Losartan diffusion extracellular to periplasm, no gene assigned.
- Glycodeoxycholic Acid [extracellular space] ⇌ Glycodeoxycholic Acid [periplasm]. Glycodeoxycholic Acid diffusion extracellular to periplasm, no gene assigned.
- Maltohexaose [extracellular space] ⇌ Maltohexaose [periplasm]. Maltohexaose diffusion extracellular to periplasm, no gene assigned.
- ATP [cytosol] + H2O [cytosol] + Maltohexaose [periplasm] → ADP [cytosol] + H+ [cytosol] + Maltohexaose [cytosol] + phosphate [cytosol]. maltohexaose transport via ABC system, periplasmatic, no gene assigned.
- maltotriose [extracellular space] ⇌ maltotriose [periplasm]. maltotriose diffusion extracellular to periplasm, no gene assigned.
- ATP [cytosol] + H2O [cytosol] + maltotriose [periplasm] → ADP [cytosol] + H+ [cytosol] + maltotriose [cytosol] + phosphate [cytosol]. Maltotriose transport via ABC system, periplasmatic (EC 3.6.3), no gene assigned.
- Maltose [extracellular space] ⇌ Maltose [periplasm]. Maltose diffusion extracellular to periplasm, no gene assigned.
- ATP [cytosol] + H2O [cytosol] + Maltose [periplasm] → ADP [cytosol] + H+ [cytosol] + Maltose [cytosol] + phosphate [cytosol]. maltose transport via ABC system, periplasmatic (EC 3.6.3.19), no gene assigned.
- Maltose [periplasm] + Phosphoenolpyruvate [cytosol] → Maltose 6-phosphate [cytosol] + Pyruvate [cytosol]. maltose transport via PEP:Pyr PTS, periplasmatic, no gene assigned.
- L-malate [extracellular space] ⇌ L-malate [periplasm]. (S)-malate(2-) diffusion extracellular to periplasm, no gene assigned.
- 2 H+ [periplasm] + L-malate [periplasm] → 2 H+ [cytosol] + L-malate [cytosol]. Malate transport via proton symport (2 H), periplasmatic, no gene assigned.
- H+ [periplasm] + L-malate [periplasm] ⇌ H+ [cytosol] + L-malate [cytosol]. L-malate reversible transport via proton symport, periplasmatic, no gene assigned.
- D-Mannose 6-phosphate [extracellular space] ⇌ D-Mannose 6-phosphate [periplasm]. D-Mannose 6-phosphate diffusion extracellular to periplasm, no gene assigned.
- D-Mannose 6-phosphate [periplasm] + 2 phosphate [cytosol] → D-Mannose 6-phosphate [cytosol] + 2 phosphate [periplasm]. Mannose-6-phosphate transport via phosphate antiport, periplasmatic, no gene assigned.
- mannotriose (beta-1,4) [extracellular space] ⇌ mannotriose (beta-1,4) [periplasm]. mannotriose (beta-1,4) diffusion extracellular to periplasm, no gene assigned.
- ATP [cytosol] + H2O [cytosol] + mannotriose (beta-1,4) [periplasm] → ADP [cytosol] + H+ [cytosol] + mannotriose (beta-1,4) [cytosol] + phosphate [cytosol]. mannotriose transport via ABC transporter, periplasmatic, no gene assigned.
- D-Mannose [extracellular space] ⇌ D-Mannose [periplasm]. D-Mannose diffusion extracellular to periplasm, no gene assigned.
- ATP [cytosol] + H2O [cytosol] + D-Mannose [periplasm] → ADP [cytosol] + H+ [cytosol] + D-Mannose [cytosol] + phosphate [cytosol]. mannose transport via ABC transporter, periplasmatic, no gene assigned.
- D-Mannose [periplasm] + Phosphoenolpyruvate [cytosol] → D-Mannose 6-phosphate [cytosol] + Pyruvate [cytosol]. D-mannose transport via PEP:Pyr PTS, periplasmatic, no gene assigned.
- Midazolam-Glucuronide [extracellular space] ⇌ Midazolam-Glucuronide [periplasm]. Midazolam-Glucuronide diffusion extracellular to periplasm, no gene assigned.
- H+ [periplasm] + Midazolam-Glucuronide [periplasm] → H+ [cytosol] + Midazolam-Glucuronide [cytosol]. Glucuronate transport in via proton symport Midazolam-glucuronide, periplasmatic, no gene assigned.
- Midazolam Glucuronide [extracellular space] ⇌ Midazolam Glucuronide [periplasm]. Midazolam Glucuronide diffusion extracellular to periplasm, no gene assigned.
- H+ [periplasm] + Midazolam Glucuronide [periplasm] → H+ [cytosol] + Midazolam Glucuronide [cytosol]. Glucuronate transport in via proton symport Midazolam Glucuronide, periplasmatic, no gene assigned.
- Midazolam [cytosol] → Midazolam [periplasm]. beta-glucuronidase reaction product export Midazolam, periplasmatic, no gene assigned.
- Midazolam [extracellular space] ⇌ Midazolam [periplasm]. Midazolam diffusion extracellular to periplasm, no gene assigned.
- Melibiose [extracellular space] ⇌ Melibiose [periplasm]. Melibiose diffusion extracellular to periplasm, no gene assigned.
- H+ [periplasm] + Melibiose [periplasm] ⇌ H+ [cytosol] + Melibiose [cytosol]. Melibiose transport in via symport, reversible, periplasmatic, no gene assigned.
- methanol [extracellular space] ⇌ methanol [periplasm]. methanol diffusion extracellular to periplasm, no gene assigned.
- methanol [periplasm] ⇌ methanol [cytosol]. Methanol Diffusion, periplasmatic, no gene assigned.
- L-methionyl-L-alanine [extracellular space] ⇌ L-methionyl-L-alanine [periplasm]. L-methionyl-L-alanine diffusion extracellular to periplasm, no gene assigned.
- ATP [cytosol] + H2O [cytosol] + L-methionyl-L-alanine [periplasm] → ADP [cytosol] + H+ [cytosol] + L-methionyl-L-alanine [cytosol] + phosphate [cytosol]. L-methionyl-L-alanine transport via ABC system, periplasmatic, no gene assigned.
- L-methionine-R-sulfoxide [extracellular space] ⇌ L-methionine-R-sulfoxide [periplasm]. L-methionine-R-sulfoxide diffusion extracellular to periplasm, no gene assigned.
- ATP [cytosol] + H2O [cytosol] + L-methionine-R-sulfoxide [periplasm] → ADP [cytosol] + H+ [cytosol] + L-methionine-R-sulfoxide [cytosol] + phosphate [cytosol]. L-methionine R-oxide transport via ABC system, periplasmatic, no gene assigned.
- L-Methionine Sulfoxide [extracellular space] ⇌ L-Methionine Sulfoxide [periplasm]. L-Methionine Sulfoxide diffusion extracellular to periplasm, no gene assigned.
- ATP [cytosol] + H2O [cytosol] + L-Methionine Sulfoxide [periplasm] → ADP [cytosol] + H+ [cytosol] + L-Methionine Sulfoxide [cytosol] + phosphate [cytosol]. L-methionine S-oxide transport via ABC system, periplasmatic, no gene assigned.
- D-Methionine [extracellular space] ⇌ D-Methionine [periplasm]. D-Methionine diffusion extracellular to periplasm, no gene assigned.
- ATP [cytosol] + H2O [cytosol] + D-Methionine [periplasm] → ADP [cytosol] + H+ [cytosol] + D-Methionine [cytosol] + phosphate [cytosol]. D-methionine transport via ABC system, periplasmatic, no gene assigned.
- L-methionine [extracellular space] ⇌ L-methionine [periplasm]. L-methionine diffusion extracellular to periplasm, no gene assigned.
- ATP [cytosol] + H2O [cytosol] + L-methionine [periplasm] → ADP [cytosol] + H+ [cytosol] + L-methionine [cytosol] + phosphate [cytosol]. L-methionine transport via ABC system, periplasmatic, no gene assigned.
- magnesium [extracellular space] ⇌ magnesium [periplasm]. magnesium diffusion extracellular to periplasm, no gene assigned.
- ATP [cytosol] + H2O [cytosol] + magnesium [periplasm] → ADP [cytosol] + H+ [cytosol] + magnesium [cytosol] + phosphate [cytosol]. magnesium transport via ABC system, periplasmatic, no gene assigned.
- magnesium [cytosol] ⇌ magnesium [periplasm]. magnesium transport in/out via permease (no H+), periplasmatic, no gene assigned.
- Misonidazole Glucuronide [extracellular space] ⇌ Misonidazole Glucuronide [periplasm]. Misonidazole Glucuronide diffusion extracellular to periplasm, no gene assigned.
- H+ [periplasm] + Misonidazole Glucuronide [periplasm] → H+ [cytosol] + Misonidazole Glucuronide [cytosol]. Glucuronate transport in via proton symport Misonidazole Glucuronide, periplasmatic, no gene assigned.
- Misonidazole [cytosol] → Misonidazole [periplasm]. beta-glucuronidase reaction product export Misonidazole, periplasmatic, no gene assigned.
- Misonidazole [extracellular space] ⇌ Misonidazole [periplasm]. Misonidazole diffusion extracellular to periplasm, no gene assigned.
- Menaquinone 8 [cytosol] ⇌ Menaquinone 8 [periplasm]. Menaquinone Secretion/ Uptake (Menaquinone 8), periplasmatic, no gene assigned.
- Menaquinone 8 [extracellular space] ⇌ Menaquinone 8 [periplasm]. Menaquinone 8 diffusion extracellular to periplasm, no gene assigned.
- Mn2+ [extracellular space] ⇌ Mn2+ [periplasm]. Mn2+ diffusion extracellular to periplasm, no gene assigned.
- H+ [periplasm] + Mn2+ [periplasm] → H+ [cytosol] + Mn2+ [cytosol]. manganese transport in via proton symport, periplasmatic, no gene assigned.
- D-Mannitol [extracellular space] ⇌ D-Mannitol [periplasm]. D-Mannitol diffusion extracellular to periplasm, no gene assigned.
- D-Mannitol [periplasm] + Phosphoenolpyruvate [cytosol] → D-Mannitol 1-phosphate [cytosol] + Pyruvate [cytosol]. mannitol transport via PEP:Pyr PTS, periplasmatic, no gene assigned.